# De Novo Triacylglycerol Biosynthesis TG(8:0/i-17:0/22:0) (PW163951)

Organism: Bos taurus
Category: Metabolic
Propagated by homology from PW038576

## Reactions among these elements
1. Dihydroxyacetone phosphate + NADH => Glycerol 3-phosphate + NAD; catalysed by Glycerol-3-phosphate dehydrogenase [NAD(+)], cytoplasmic (GPD1)
2. Octanoyl-CoA + Glycerol 3-phosphate => Coenzyme A + LysoPA(8:0/0:0); catalysed by Glycerol-3-phosphate acyltransferase (GNPAT)
3. LysoPA(8:0/0:0) + Isoheptadecanoyl-CoA => Coenzyme A + PA(8:0/i-17:0); catalysed by 1-Acyl-sn-glycerol-3-phosphate acyltransferase (AGPAT1)
4. PA(8:0/i-17:0) + Water => DG(8:0/i-17:0/0:0) + Phosphate; catalysed by Phosphatidate phosphatase
5. DG(8:0/i-17:0/0:0) + Docosanoyl-CoA => TG(8:0/i-17:0/22:0) + Coenzyme A; catalysed by Diacylglycerol O-acyltransferase

## Proteins
Glycerol-3-phosphate dehydrogenase [NAD(+)], cytoplasmic (GPD1, Q5EA88)

## Metabolites
Coenzyme A; DG(8:0/i-17:0/0:0); Dihydroxyacetone phosphate; Docosanoyl-CoA; Glycerol 3-phosphate; Hydrogen Ion; Isoheptadecanoyl-CoA; LysoPA(8:0/0:0); NAD; NADH; Octanoyl-CoA; PA(8:0/i-17:0); Phosphate; TG(8:0/i-17:0/22:0); Water

## Summary
A triglyceride (TG, triacylglycerol, TAG, or triacylglyceride) is an ester derived from glycerol and three fatty acids. Triglycerides are the main constituents of body fat in humans and other animals, as well as vegetable fat. They are also present in the blood to enable the bidirectional transference of adipose fat and blood glucose from the liver, and are a major component of human skin oils. (Wikipedia) De novo biosynthesis of triglycerides is also known as the phosphatidic acid pathway, and it is mainly associated with the liver and adipose tissue. All membrane-localized enzymes are coloured dark green in the image. First, dihydroxyacetone phosphate (or glycerone phosphate) from glycolysis is used by the cytosolic enzyme glycerol-3-phosphate dehydrogenase [NAD(+)] to synthesize sn-glycerol 3-phosphate. Second, the mitochondrial outer membrane enzyme glycerol-3-phosphate acyltransferase esterifies an acyl-group to the sn-1 position of sn-glycerol 3-phosphate to form 1-acyl-sn-glycerol 3-phosphate (lysophosphatidic acid or LPA). The next three steps are localized to the endoplasmic reticulum membrane. The enzyme 1-acyl-sn-glycerol-3-phosphate acyltransferase converts LPA into phosphatidic acid (1,2-diacyl-sn-glycerol 3-phosphate) by esterifying an acyl-group to the sn-2 position of the glycerol backbone. Next, magnesium-dependent phosphatidate phosphatase catalyzes the conversion of phosphatidic acid into diacylglycerol. Last, the enzyme diacylglycerol O-acyltransferase synthesizes triacylglycerol from diacylglycerol and a fatty acyl-CoA.